Propanoate metabolism in an organism or community that the file does not name
Subsystem of bin24.mdl (vicru93/Community-scale-metabolic-modelling-in-AD), a genome-scale metabolic model of an organism or community that the file does not name. It holds 5 reactions and 8 genes.
The model file names no subsystems; reactions are grouped by the subsystem or pathway that their identifiers have in BiGG, VMH, KEGG or MetaCyc, so a group may be only a fragment of its pathway.

1. Propionyladenylate:CoA propionyltransferase (rxn00675_c0), EC 6.2.1.17, 6.2.1.1
   CoA + Propionyladenylate → AMP + H+ + Propionyl-CoA  (cytosol)
   Genes: bin24_SPAdes_re-assembly_contigs.fa_assembly.RAST.CDS.167_mRNA and bin24_SPAdes_re-assembly_contigs.fa_assembly.RAST.CDS.167

2. aldose reductase (methylglyoxal) (rxn01832_c0), EC 1.1.1.-
   NADPH + H+ + 2-Oxopropanal ⇌ NADP + Acetol  (cytosol)
   Genes: bin24_SPAdes_re-assembly_contigs.fa_assembly.RAST.CDS.1572_mRNA and bin24_SPAdes_re-assembly_contigs.fa_assembly.RAST.CDS.1572

3. Acetoacetyl-CoA:acetate CoA-transferase (rxn00990_c0), EC 2.8.3.8, 2.8.3.-
   Acetate + Acetoacetyl-CoA → Acetyl-CoA + Acetoacetate  (cytosol)
   Genes: bin24_SPAdes_re-assembly_contigs.fa_assembly.RAST.CDS.1199_mRNA and bin24_SPAdes_re-assembly_contigs.fa_assembly.RAST.CDS.1199

4. 2-oxobutanoate:ferredoxin 2-oxidoreductase (CoA-propanoylating) (rxn14178_c0), EC 1.2.7.2, 1.2.7.1
   CoA + 2-Oxobutyrate + 2 Oxidizedferredoxin → CO2 + H+ + Propionyl-CoA + 2 Reducedferredoxin  (cytosol)
   Genes: bin24_SPAdes_re-assembly_contigs.fa_assembly.RAST.CDS.1245_mRNA and bin24_SPAdes_re-assembly_contigs.fa_assembly.RAST.CDS.1245

5. (S)-2-Methyl-3-oxopropanoyl-CoA:pyruvate carboxyltransferase (rxn00678_c0), EC 2.1.3.1
   Pyruvate + D-methylmalonyl-CoA → Oxaloacetate + Propionyl-CoA  (cytosol)